Exchange/demand reaction in Capnocytophaga sputigena ATCC 33612
Subsystem of AGORA 1.03 Capnocytophaga sputigena ATCC 33612, a genome-scale metabolic model of Capnocytophaga sputigena ATCC 33612. It holds 101 reactions and 97 genes.

reaction | equation | compartment | EC | gene rule | PMID
DM_atp_c_: Demand for ATP, Cytosolic | ATP + H2O -> ADP + H+ + phosphate | cytosol | - | g.2243.peg.1893 | -
dreplication: DNA replication | -> DNA replication | cytosol | - | g.2243.peg.1244 and unknown genes and g.2243.peg.2452 and g.2243.peg.1258 and unknown gene and g.2243.peg.2568 and g.2243.peg.793 and unknown gene and g.2243.peg.1646 and g.2243.peg.890 and g.2243.peg.2066 and g.2243.peg.2299 and g.2243.peg.1114 and g.2243.peg.850 and g.2243.peg.2069 and g.2243.peg.582 and g.2243.peg.1847 and g.2243.peg.1467 and g.2243.peg.2097 and unknown gene | -
pbiosynthesis: Protein biosynthesis | -> Protein biosynthesis | cytosol | - | g.2243.peg.654 and unknown gene and g.2243.peg.865 and g.2243.peg.2534 and g.2243.peg.889 and g.2243.peg.434 and g.2243.peg.381 and g.2243.peg.848 and g.2243.peg.845 and g.2243.peg.1545 and g.2243.peg.740 and unknown gene and g.2243.peg.14 and unknown gene and g.2243.peg.714 and g.2243.peg.2446 and g.2243.peg.1116 and g.2243.peg.35 and g.2243.peg.1701 and g.2243.peg.109 and g.2243.peg.797 and g.2243.peg.1026 and g.2243.peg.1012 and g.2243.peg.515 and g.2243.peg.411 and g.2243.peg.1040 and g.2243.peg.947 and g.2243.peg.1054 and g.2243.peg.329 and g.2243.peg.1972 and g.2243.peg.303 and g.2243.peg.304 and unknown gene and g.2243.peg.1806 and g.2243.peg.415 and g.2243.peg.2566 and g.2243.peg.123 and g.2243.peg.1690 and g.2243.peg.736 and g.2243.peg.1957 and g.2243.peg.1457 and g.2243.peg.2053 and g.2243.peg.1640 and g.2243.peg.471 and g.2243.peg.203 and g.2243.peg.383 and g.2243.peg.963 and unknown gene and g.2243.peg.577 and g.2243.peg.754 and g.2243.peg.971 and g.2243.peg.915 and g.2243.peg.276 and unknown gene and g.2243.peg.215 and g.2243.peg.941 and g.2243.peg.987 and g.2243.peg.1507 and g.2243.peg.561 and g.2243.peg.128 and g.2243.peg.158 and g.2243.peg.389 and g.2243.peg.417 and g.2243.peg.432 and g.2243.peg.497 and g.2243.peg.1924 and g.2243.peg.25 and g.2243.peg.1113 and g.2243.peg.791 and g.2243.peg.140 and g.2243.peg.376 and g.2243.peg.223 and g.2243.peg.479 and g.2243.peg.1643 and g.2243.peg.2415 and g.2243.peg.642 and g.2243.peg.190 | -
rtranscription: RNA transcription | -> RNA transcription | cytosol | - | g.2243.peg.937 and unknown genes and g.2243.peg.450 and g.2243.peg.2569 and g.2243.peg.323 and g.2243.peg.165 and g.2243.peg.846 and unknown gene and g.2243.peg.2003 and unknown gene and g.2243.peg.1307 and g.2243.peg.224 | -
Boundary reactions, cytosol, leaves the system: 5-deoxyribose; 5-Methylthio-D-ribose; L-homocysteine.
Boundary reactions, cytosol, both ways: 4,5-dihydroxy-2,3-pentanedione; Produced biomass.
Boundary reactions, extracellular space, both ways: meso-2,6-Diaminoheptanedioate; 2-Demethylmenaquinone 8; 2-Oxobutanoate; 4-Aminobenzoate; 4-hydroxybenzoate; acetate; acetaldehyde; Adenine; Adenosine; L-alanine; L-argininium(1+); L-asparagine; calcium(2+); Cadmium; L-cysteinylglycine; Chloride; carbon dioxide; Co2+; cytosine; Cu2+; L-cysteine; Cytidine; 2-deoxyadenosine; Deoxycytidine; Dextran 40, 1,6-alpha-D-Glucan; Deoxyguanosine; Deoxyinosine; Deoxyuridine; Fe2+; Fe3+; D-Fructose; glycolaldehyde; D-glucose; L-glutamine; L-glutamate(1-); Glycine; Glycerol; Reduced glutathione; Guanine; proton; Water; L-histidine; L-isoleucine; Inosine; Chicory inulin, 30 monosaccharide units (29 fru, 1 glc) on average; Isocaproate; Isovalerate, 3-Methylbutanoate; potassium; (R)-lactate; (S)-lactate; Lactose; L-leucine; L-lysinium(1+); Maltose; L-methionine; magnesium; Mn2+; Menaquinone 8; Sodium; Nicotinate; Ammonium; NMN; Nitrite; Nitrate; O2; octadecanoate (n-C18:0); octadecenoate (n-C18:1); Ornithine; L-phenylalanine; Protoheme; hydrogenphosphate; (R)-Pantothenate; propionate; Diphosphate; L-proline; Ubiquinone-8; Raffinose; L-serine; Siroheme; sulfate; Spermidine; Succinate; Sucrose; Thiamin; Thymidine; L-tryptophan; tetradecanoate (n-C14:0); L-tyrosine; uracil; Uridine; L-valine; Zinc.

Genes: g.2243.peg.1893, g.2243.peg.1244, g.2243.peg.2452, g.2243.peg.1258, g.2243.peg.2568, g.2243.peg.793, g.2243.peg.1646, g.2243.peg.890, g.2243.peg.2066, g.2243.peg.2299, g.2243.peg.1114, g.2243.peg.850, g.2243.peg.2069, g.2243.peg.582, g.2243.peg.1847, g.2243.peg.1467, g.2243.peg.2097, g.2243.peg.654, g.2243.peg.865, g.2243.peg.2534, g.2243.peg.889, g.2243.peg.434, g.2243.peg.381, g.2243.peg.848, g.2243.peg.845, g.2243.peg.1545, g.2243.peg.740, g.2243.peg.14, g.2243.peg.714, g.2243.peg.2446, g.2243.peg.1116, g.2243.peg.35, g.2243.peg.1701, g.2243.peg.109, g.2243.peg.797, g.2243.peg.1026, g.2243.peg.1012, g.2243.peg.515, g.2243.peg.411, g.2243.peg.1040, g.2243.peg.947, g.2243.peg.1054, g.2243.peg.329, g.2243.peg.1972, g.2243.peg.303, g.2243.peg.304, g.2243.peg.1806, g.2243.peg.415, g.2243.peg.2566, g.2243.peg.123, g.2243.peg.1690, g.2243.peg.736, g.2243.peg.1957, g.2243.peg.1457, g.2243.peg.2053, g.2243.peg.1640, g.2243.peg.471, g.2243.peg.203, g.2243.peg.383, g.2243.peg.963, g.2243.peg.577, g.2243.peg.754, g.2243.peg.971, g.2243.peg.915, g.2243.peg.276, g.2243.peg.215, g.2243.peg.941, g.2243.peg.987, g.2243.peg.1507, g.2243.peg.561, g.2243.peg.128, g.2243.peg.158, g.2243.peg.389, g.2243.peg.417, g.2243.peg.432, g.2243.peg.497, g.2243.peg.1924, g.2243.peg.25, g.2243.peg.1113, g.2243.peg.791, g.2243.peg.140, g.2243.peg.376, g.2243.peg.223, g.2243.peg.479, g.2243.peg.1643, g.2243.peg.2415, g.2243.peg.642, g.2243.peg.190, g.2243.peg.937, g.2243.peg.450, g.2243.peg.2569, g.2243.peg.323, g.2243.peg.165, g.2243.peg.846, g.2243.peg.2003, g.2243.peg.1307, g.2243.peg.224